One subsystem of AGORA2 Streptococcus sanguinis SK115, a genome-scale metabolic model of Streptococcus sanguinis SK115, version 2.01: 5 reactions and 6 genes.

1. aconitase (half-reaction A, Citrate hydro-lyase), EC 4.2.1.3
   Citrate <=> cis-Aconitate + H2O  (cytosol)
   Genes: unknown gene and (WP_002907012.1 or HMPREF9382_RS05720)
   MetaNetX MNXR443

2. aconitase (half-reaction B, Isocitrate hydro-lyase), EC 4.2.1.3
   cis-Aconitate + H2O <=> Isocitrate  (cytosol)
   Genes: (WP_002907012.1 or HMPREF9382_RS05720) and unknown gene
   MetaNetX MNXR30609

3. Isocitrate Dehydrogenase (NADP), EC 1.1.1.42
   Isocitrate + NADP+ => 2-Oxoglutarate + CO2 + NADPH  (cytosol)
   Genes: 888810.3.1087_7.peg

4. Oxaloacetate synthase, reversible, EC 2.3.3.1, 2.3.3.3, 4.1.3.7
   Citrate + CoA + H+ <=> Acetyl-CoA + H2O + Oxaloacetate  (cytosol)
   Genes: 888810.3.1088.peg
   MetaNetX MNXR1298

5. ITP oxaloacetate carboxy lyase adding ITP phosphoenolpyruvate forming, irreversible
   ITP(3-) + Oxaloacetate => CO2 + IDP(3-) + Phosphoenolpyruvate  (cytosol)
   Genes: WP_002906532.1 or HMPREF9382_RS07970

Genes: WP_002907012.1, HMPREF9382_RS05720, 888810.3.1087_7.peg, WP_002906532.1, HMPREF9382_RS07970, 888810.3.1088.peg

Subsystem: Citric acid cycle